Cardiolipin Biosynthesis CL(18:1(9Z)/18:2(9Z,12Z)/20:2(11Z,14Z)/18:4(6Z,9Z,12Z,15Z)) (SMP0653264)

Organism: Rattus norvegicus
Category: Metabolite Pathway / Metabolic
Propagated by homology from SMP02

Description
Cardiolipin (CL) is an important component of the inner mitochondrial membrane where it constitutes about 20% of the total lipid composition. It is essential for the optimal function of numerous enzymes that are involved in mitochondrial energy metabolism (Wikipedia). Cardiolipin biosynthesis occurs mainly in the mitochondria, but there also exists an alternative synthesis route for CDP-diacylglycerol that takes place in the endoplasmic reticulum. This second route may supplement this pathway. All membrane-localized enzymes are coloured dark green in the image. First, dihydroxyacetone phosphate (or glycerone phosphate) from glycolysis is used by the cytosolic enzyme glycerol-3-phosphate dehydrogenase [NAD(+)] to synthesize sn-glycerol 3-phosphate. Second, the mitochondrial outer membrane enzyme glycerol-3-phosphate acyltransferase esterifies an acyl-group to the sn-1 position of sn-glycerol 3-phosphate to form 1-acyl-sn-glycerol 3-phosphate (lysophosphatidic acid or LPA). Third, the enzyme 1-acyl-sn-glycerol-3-phosphate acyltransferase converts LPA into phosphatidic acid (PA or 1,2-diacyl-sn-glycerol 3-phosphate) by esterifying an acyl-group to the sn-2 position of the glycerol backbone. PA is then transferred to the inner mitochondrial membrane to continue cardiolipin synthesis. Fourth, magnesium-dependent phosphatidate cytidylyltransferase catalyzes the conversion of PA into CDP-diacylglycerol. Fifth, CDP-diacylglycerol--glycerol-3-phosphate 3-phosphatidyltransferase synthesizes phosphatidylglycerophosphate (PGP). Sixth, phosphatidylglycerophosphatase and protein-tyrosine phosphatase dephosphorylates PGP to form phosphatidylglycerol (PG). Last, cardiolipin synthase catalyzes the synthesis of cardiolipin by transferring a phosphatidyl group from a second CDP-diacylglycerol to PG. It requires a divalent metal cation cofactor.

References
PMID 15057822, PMID 22673903, PMID 15489334, PMID 15632090